Organism: Drosophila melanogaster
Category: Metabolite Pathway / Metabolic

Reactions:
1. Ethanolamine + Adenosine triphosphate => Adenosine diphosphate + Hydrogen Ion + O-Phosphoethanolamine; catalysed by Ethanolamine kinase (eas)
2. Cytidine triphosphate + O-Phosphoethanolamine => CDP-Ethanolamine + Pyrophosphate; catalysed by Phosphoethanolamine cytidylyltransferase, isoform D (Pect); EC 2.7.7.14
3. CDP-Ethanolamine + DG(18:3(9Z,12Z,15Z)/22:0/0:0) => Cytidine monophosphate + PE(18:3(9Z,12Z,15Z)/22:0); catalysed by Bb in a boxcar, isoform B (bbc)
4. Transport: PE(18:3(9Z,12Z,15Z)/22:0) [Endoplasmic Reticulum Membrane] => PE(18:3(9Z,12Z,15Z)/22:0) [Mitochondrial Inner Membrane]
5. Transport: PS(18:3(9Z,12Z,15Z)/22:0) [Endoplasmic Reticulum Membrane] => PS(18:3(9Z,12Z,15Z)/22:0) [Mitochondrial Inner Membrane]
6. PS(18:3(9Z,12Z,15Z)/22:0) => Carbon dioxide + PE(18:3(9Z,12Z,15Z)/22:0); catalysed by Phosphatidylserine decarboxylase proenzyme, mitochondrial (Pisd)
7. CDP-Choline + DG(18:3(9Z,12Z,15Z)/22:0/0:0) => Cytidine monophosphate + PC(18:3(9Z,12Z,15Z)/22:0) + Hydrogen Ion; catalysed by Bb in a boxcar, isoform B (bbc)
8. PC(18:3(9Z,12Z,15Z)/22:0) + L-Serine => Choline + PS(18:3(9Z,12Z,15Z)/22:0); catalysed by CG4825, isoform A (Pss); EC 2.7.8.-
9. Choline + Adenosine triphosphate => Adenosine diphosphate + Phosphorylcholine; catalysed by CG2201, isoform E (CG2201)
10. Cytidine triphosphate + Phosphorylcholine => CDP-Choline + Pyrophosphate; catalysed by CTP:phosphocholine cytidylyltransferase 1, isoform A (Pcyt1); EC 2.7.7.15

Proteins:
CG4825, isoform A (Pss, Q9VPD3); Ethanolamine kinase (eas, P54352); CG2201, isoform E (CG2201, Q2PDP3); Phosphatidylserine decarboxylase proenzyme, mitochondrial (Pisd, Q9VCE0); CTP:phosphocholine cytidylyltransferase 1, isoform A (Pcyt1, Q7K4C7); Phosphoethanolamine cytidylyltransferase, isoform D (Pect, Q86PD6); Bb in a boxcar, isoform B (bbc, A1Z9E0)

Metabolites:
Adenosine diphosphate; Adenosine triphosphate; CDP-Choline; CDP-Ethanolamine; Carbon dioxide; Choline; Cytidine monophosphate; Cytidine triphosphate; DG(18:3(9Z,12Z,15Z)/22:0/0:0); Ethanolamine; Hydrogen Ion; L-Serine; O-Phosphoethanolamine; PC(18:3(9Z,12Z,15Z)/22:0); PE(18:3(9Z,12Z,15Z)/22:0); PS(18:3(9Z,12Z,15Z)/22:0); Phosphorylcholine; Pyrophosphate

Description:
Phosphatidylcholines (PC) are a class of phospholipids that incorporate a phosphocholine headgroup into a diacylglycerol backbone. They are the most abundant phospholipid in eukaryotic cell membranes and has both structural and signalling roles. In eukaryotes, there exist two phosphatidylcholine biosynthesis pathways: the Kennedy pathway and the methylation pathway. The Kennedy pathway begins with the direct phosphorylation of free choline into phosphocholine followed by conversion into CDP-choline and subsequently phosphatidylcholine. It is the major synthesis route in animals. In the visualization, all enzymes that are dark green in colour are membrane-localized. The first reaction of the Kennedy pathway involves the cytosol-localized enzyme choline/ethanolamine kinase catalyzing the conversion of choline into phosphocholine. Second, choline-phosphate cytidylyltransferase, localized to the endoplasmic reticulum membrane, catalyzes the conversion of phosphocholine to CDP-choline. Last, choline/ethanolaminephosphotransferase catalyzes phosphatidylcholine biosynthesis from CDP-choline. A parallel Kennedy pathway forms phosphatidylethanolamine from ethanolamine. Phosphatidylethanolamines (PE) are a class of phospholipids that incorporate a phosphoric acid headgroup into a diacylglycerol backbone. They are the second most abundant phospholipid in eukaryotic cell membranes, and contrary to phosphatidylcholine, they are concentrated with phosphatidylserine in the cell membrane's inner leaflet. Phosphatidylethanolamine is also synthesized from phosphatidylserine at the mitochondrial inner membrane by phosphatidylserine decarboxylase. Phosphatidylserine, itself, is synthesized using a base-exchange reaction with phosphatidylcholine. This reaction is catalyzed by phosphatidylserine synthase which is located in the endoplasmic reticulum membrane.

References:
PMID 21676256, PMID 10731132, PMID 12537568, PMID 12537572, PMID 7923374

Pathway: Phosphatidylcholine/Phosphatidylethanolamine Biosynthesis PC(18:3(9Z,12Z,15Z)/22:0) | PE(18:3(9Z,12Z,15Z)/22:0) (SMP0100349, PW101377)